AGORA 1.03 Enterococcus casseliflavus ATCC 12755: Pyrimidine synthesis
Organism: Enterococcus casseliflavus ATCC 12755
23 reactions and 19 genes.

1. Carbamoyl-Phosphate Synthase (Glutamine-Hydrolysing) (CBPS), EC 6.3.5.5
   2 ATP + L-glutamine + H2O + Bicarbonate → 2 ADP + Carbamoyl phosphate + L-glutamate(1-) + 2 H+ + phosphate  (cytosol)
   Genes: 888066.3.peg.1856 or 888066.3.peg.1857

2. aspartate carbamoyltransferase (ASPCT), EC 2.1.3.2
   L-aspartate(1-) + Carbamoyl phosphate → N-Carbamoyl-L-aspartate + H+ + phosphate  (cytosol)
   Genes: 888066.3.peg.1859

3. Dihydroorotase (DHORTS), EC 3.5.2.3
   (S)-dihydroorotate + H2O ⇌ N-Carbamoyl-L-aspartate + H+  (cytosol)
   Genes: 888066.3.peg.1858

4. CTP Synthase (Glutamine) (CTPS2), EC 6.3.4.2
   ATP + L-glutamine + H2O + UTP → ADP + CTP + L-glutamate(1-) + 2 H+ + phosphate  (cytosol)
   Genes: 888066.3.peg.158

5. dihydoorotic acid dehydrogenase (quinone8) (DHORD2)
   (S)-dihydroorotate + Ubiquinone-8 → Orotate + Ubiquinol-8  (cytosol)
   Genes: 888066.3.peg.1854 or 888066.3.peg.1855 or 888066.3.peg.1989

6. Orotidine-5-phosphate pyrophosphate phosphoribosyltransferase (OROTPT)
   Orotate + 5-Phospho-alpha-D-ribose 1-diphosphate → Orotidine 5-phosphate + Diphosphate  (cytosol)
   Genes: 888066.3.peg.1852

7. Orotidine-5-Phosphate Decarboxylase (OMPDC), EC 4.1.1.23
   H+ + Orotidine 5-phosphate → CO2 + UMP  (cytosol)
   Genes: 888066.3.peg.1853

8. dihydroorotic acid (menaquinone-8) (DHORD5)
   (S)-dihydroorotate + Menaquinone 8 → Menaquinol 8 + Orotate  (cytosol)
   Genes: 888066.3.peg.1854 or 888066.3.peg.1855 or 888066.3.peg.1989

9. Uridine Kinase (ATP:Uridine) (URIK1), EC 2.7.1.213, 2.7.1.48
   ATP + Uridine → ADP + H+ + UMP  (cytosol)
   Genes: g.3600.peg.2331

10. cytidine kinase (dCTP:Cytidine) (URIK10)
   Cytidine + dCTP → CMP + dCDP + H+  (cytosol)
   Genes: g.3600.peg.2331

11. cytidine kinase (dUTP:Cytidine) (URIK11)
   Cytidine + dUTP → CMP + dUDP + H+  (cytosol)
   Genes: g.3600.peg.2331

12. cytidine kinase (dATP:Cytidine) (URIK12)
   Cytidine + dATP → CMP + dADP + H+  (cytosol)
   Genes: g.3600.peg.2331

13. cytidine kinase (dGTP:Cytidine) (URIK13)
   Cytidine + dGTP → CMP + dGDP + H+  (cytosol)
   Genes: g.3600.peg.2331

14. cytidine kinase (dTTP:Cytidine) (URIK14)
   Cytidine + dTTP → CMP + dTDP + H+  (cytosol)
   Genes: g.3600.peg.2331

15. uridine kinase (GTP:Uridine) (URIK2), EC 2.7.1.48
   GTP + Uridine → GDP + H+ + UMP  (cytosol)
   Genes: g.3600.peg.2331

16. Urik3 (URIK3), EC 2.7.1.48
   ITP(3-) + Uridine → H+ + IDP(3-) + UMP  (cytosol)
   Genes: g.3600.peg.2331

17. uridine kinase (UTP:Uridine) (URIK4)
   Uridine + UTP → H+ + UDP + UMP  (cytosol)
   Genes: g.3600.peg.2331

18. uridine kinase (dCTP:Uridine) (URIK5)
   dCTP + Uridine → dCDP + H+ + UMP  (cytosol)
   Genes: g.3600.peg.2331

19. uridine kinase (dUTP:Uridine) (URIK6)
   dUTP + Uridine → dUDP + H+ + UMP  (cytosol)
   Genes: g.3600.peg.2331

20. uridine kinase (dATP:Uridine) (URIK7)
   dATP + Uridine → dADP + H+ + UMP  (cytosol)
   Genes: g.3600.peg.2331

21. uridine kinase (dGTP:Uridine) (URIK8)
   dGTP + Uridine → dGDP + H+ + UMP  (cytosol)
   Genes: g.3600.peg.2331

22. uridine kinase (dTTP:Uridine) (URIK9)
   dTTP + Uridine → dTDP + H+ + UMP  (cytosol)
   Genes: g.3600.peg.2331

23. yUMP synthetase (YUMPS)
   alpha-D-Ribose 5-phosphate + uracil ⇌ H2O + Pseudouridine 5-phosphate  (cytosol)
   Genes: ((g.3600.peg.2855 or g.3600.peg.576) and g.3600.peg.585) or (unknown gene and g.3600.peg.1018 and unknown gene and g.3600.peg.803 and unknown gene and (g.3600.peg.2906 or g.3600.peg.2685 or g.3600.peg.2242))